KBase model GCF_000238255.3: Riboflavin metabolism
Organism: Pseudoalteromonas spongiae UST010723-006
9 reactions and 7 genes.
The model file names no subsystems; reactions are grouped by the subsystem or pathway that their identifiers have in BiGG, VMH, KEGG or MetaCyc, so a group may be only a fragment of its pathway.

1. D-ribulose 5-phosphate formate-lyase (L-3,4-dihydroxybutan-2-one 4-phosphate-forming), EC 4.1.99.12
   D-Ribulose5-phosphate -> Formate + H+ + 3-4-dihydroxy-2-butanone4-phosphate  (cytosol)
   Genes: PSPO_RS09990 and PSPO_RS10305

2. 5-amino-6-(D-ribitylamino)uracil butanedionetransferase, EC 2.5.1.78
   4--1-D-Ribitylamino-5-aminouracil + 3-4-dihydroxy-2-butanone4-phosphate <-> 2 H2O + Phosphate + H+ + 6-7-Dimethyl-8--1-D-ribityllumazine  (cytosol)
   Genes: PSPO_RS10300

3. 6,7-Dimethyl-8-(1-D-ribityl)lumazine:6,7-dimethyl-8-(1-D-ribityl)lumazine 2,3-butanediyltransferase, EC 2.5.1.9
   H+ + 2 6-7-Dimethyl-8--1-D-ribityllumazine -> Riboflavin + 4--1-D-Ribitylamino-5-aminouracil  (cytosol)
   Genes: PSPO_RS06475 and PSPO_RS10310

4. ATP:riboflavin 5'-phosphotransferase, EC 2.7.1.26
   ATP + Riboflavin <-> ADP + FMN + H+  (cytosol)
   Genes: PSPO_RS04320

5. ATP:FMN adenylyltransferase, EC 2.7.7.2
   ATP + FMN -> PPi + FAD  (cytosol)
   Genes: PSPO_RS04320

6. GTP 7,8-8,9-dihydrolase (diphosphate-forming), EC 3.5.4.25
   3 H2O + GTP -> PPi + Formate + 3 H+ + 2,5-Diamino-6-(5'-phosphoribosylamino)-4-pyrimidineone  (cytosol)
   Genes: PSPO_RS09990 and PSPO_RS10305

7. 2,5-Diamino-6-hydroxy-4-(5-phosphoribosylamino)-pyrimidine 2-aminohydrolase, EC 3.5.4.26
   H2O + H+ + 2,5-Diamino-6-(5'-phosphoribosylamino)-4-pyrimidineone -> NH3 + 5-Amino-6--5-phosphoribosylaminouracil  (cytosol)
   Genes: PSPO_RS10315

8. 5-amino-6-(5-phosphoribitylamino)uracil:NADP+ 1'-oxidoreductase, EC 1.1.1.193
   NADP + 5-Amino-6--5-phosphoribitylaminouracil <-> NADPH + H+ + 5-Amino-6--5-phosphoribosylaminouracil  (cytosol)
   Genes: PSPO_RS10315

9. pyrimidine phosphatase, EC 3.1.3.-, 3.1.3.104
   H2O + 5-Amino-6--5-phosphoribitylaminouracil -> Phosphate + 4--1-D-Ribitylamino-5-aminouracil  (cytosol)